ATP biosynthesis in an organism or community that the file does not name
Subsystem of GCA_025148125.1 (dienerlab/2026_strain_course), a genome-scale metabolic model of an organism or community that the file does not name. It holds 3 reactions and 8 genes.

1. ATP phosphohydrolase (protein-secreting), EC 7.1.2.2
   H2O + ATP → Phosphate + H+ + ADP  (cytosol)
   Genes: CP102267_1_263 or CP102267_1_3550 or CP102267_1_4067 or CP102267_1_2250 or CP102267_1_2253 or CP102267_1_3709 or CP102267_1_520 or CP102267_1_545

2. F(1)-ATPase, EC 7.1.2.2
   Phosphate [cytosol] + ADP [cytosol] + 4 H+ [extracellular space] → H2O [cytosol] + 3 H+ [cytosol] + ATP [cytosol]
   Genes: CP102267_1_263 or CP102267_1_3550 or CP102267_1_4067

3. ATP synthase (three protons for one ATP), EC 7.1.2.2
   H2O [cytosol] + 2 H+ [cytosol] + ATP [cytosol] → Phosphate [cytosol] + ADP [cytosol] + 3 H+ [extracellular space]
   Genes: CP102267_1_263 or CP102267_1_3550 or CP102267_1_4067